universal_model_io (krotlkpt/D_glgC_FBA): Diacylglycerol Synthesis
Organism: an organism or community that the file does not name
12 reactions.
The model file names no subsystems; reactions are grouped by the subsystem or pathway that their identifiers have in BiGG, VMH, KEGG or MetaCyc, so a group may be only a fragment of its pathway.

1. Glycerol-3-phosphate acyltransferase (C16:0) (GPAM_hs_16_1)
   Glycerol 3-phosphate + Palmitoyl-CoA (n-C16:0CoA) → Lysophosphatidic acid (homo sapiens, C16:0) + CoA  (cytosol)

2. 1-acylglycerol-3-phosphate O-acyltransferase 1 (C16:0, C18:1) (AGPAT1_16_0_18_3)
   Lysophosphatidic acid (homo sapiens, C16:0) + Octadecenoyl-CoA (n-C18:1CoA) → CoA + Phosphatidic acid (homo sapiens, C16:0, C18:1)  (cytosol)

3. 1-acylglycerol-3-phosphate O-acyltransferase 1 (C16:0, C18:2) (AGPAT1_16_0_18_4)
   Lysophosphatidic acid (homo sapiens, C16:0) + Linoleic coenzyme A → CoA + Phosphatidic acid (homo sapiens, C16:0, C18:2)  (cytosol)

4. 1-acylglycerol-3-phosphate O-acyltransferase 1 (C16:0, C16:0) (AGPAT1_16_0_16_1)
   Lysophosphatidic acid (homo sapiens, C16:0) + Palmitoyl-CoA (n-C16:0CoA) → CoA + Phosphatidic acid (homo sapiens, C16:0, C16:0)  (cytosol)

5. Glycerol-3-phosphate acyltransferase (C18:1) (GPAM_hs_18_3)
   Glycerol 3-phosphate + Octadecenoyl-CoA (n-C18:1CoA) → Lysophosphatidic acid (homo sapiens, C18:1) + CoA  (cytosol)

6. 1-acylglycerol-3-phosphate O-acyltransferase 1 (C18:1,C18:1) (AGPAT1_18_1_18_3)
   Lysophosphatidic acid (homo sapiens, C18:1) + Octadecenoyl-CoA (n-C18:1CoA) → CoA + Phosphatidic acid (homo sapiens, C18:1, C18:1)  (cytosol)

7. 1-acylglycerol-3-phosphate O-acyltransferase 1 (C18:1,C18:2) (AGPAT1_18_1_18_4)
   Lysophosphatidic acid (homo sapiens, C18:1) + Linoleic coenzyme A → CoA + Phosphatidic acid (homo sapiens, C18:1, C18:2)  (cytosol)

8. Glycerol-3-phosphate acyltransferase (C18:2) (GPAM_hs_18_4)
   Glycerol 3-phosphate + Linoleic coenzyme A → Lysophosphatidic acid (homo sapiens, C18:2) + CoA  (cytosol)

9. 1-acylglycerol-3-phosphate O-acyltransferase 1 (C18:2,C16:0) (AGPAT1_18_2_16_0)
   Lysophosphatidic acid (homo sapiens, C18:2) + Palmitoyl-CoA (n-C16:0CoA) → CoA + Phosphatidic acid (homo sapiens, C18:2, C16:0)  (cytosol)

10. Phosphatidic acid phosphatase (C18:2, C16:0) (PPAP_18_2_16_0)
   H2O + Phosphatidic acid (homo sapiens, C18:2, C16:0) → Diacylglycerol (homo sapiens, C18:2, C16:0) + Phosphate  (cytosol)

11. 1-acylglycerol-3-phosphate O-acyltransferase 1 (C18:2,C18:1) (AGPAT1_18_2_18_1)
   Lysophosphatidic acid (homo sapiens, C18:2) + Octadecenoyl-CoA (n-C18:1CoA) → CoA + Phosphatidic acid (homo sapiens, C18:2, C18:1)  (cytosol)

12. Phosphatidic acid phosphatase (C18:2, C18:1) (PPAP_18_2_18_1)
   H2O + Phosphatidic acid (homo sapiens, C18:2, C18:1) → Diacylglycerol (homo sapiens, C18:2, C18:1) + Phosphate  (cytosol)